GCF_964065435.1_Pediococcus_parvulus_CIRM-BIA2501_protein_gapfilled_noO2_appliedMedium (Shinzen31/content): Galactose metabolism
Organism: an organism or community that the file does not name
9 reactions and 12 genes.
The model file names no subsystems; reactions are grouped by the subsystem or pathway that their identifiers have in BiGG, VMH, KEGG or MetaCyc, so a group may be only a fragment of its pathway.

1. UDPglucose 4-epimerase, EC 5.1.3.2
   UDP-glucose <-> UDP-galactose  (cytosol)
   Genes: WP_057784478.1 or WP_367365114.1

2. UDP-D-galactopyranose furanomutase, EC 5.4.99.9
   UDP-galactose <-> UDP-D-galacto-1,4-furanose  (cytosol)
   Genes: WP_367365380.1

3. UDPglucose:alpha-D-galactose-1-phosphate uridylyltransferase, EC 2.7.7.12
   UDP-glucose + D-Galactose 1-phosphate <-> UDP-galactose + Glucose-1-phosphate  (cytosol)
   Genes: WP_367365133.1

4. N-Acetyl-D-galactosamine 6-phosphate amidohydrolase, EC 3.5.1.25
   N-Acetyl-D-galactosamine 6-phosphate + H2O <-> D-Galactosamine 6-phosphate + Acetate  (cytosol)
   Genes: WP_057784637.1 or WP_367365313.1

5. ATP:D-galactose 1-phosphotransferase, EC 2.7.1.6
   Galactose + ATP -> ADP + H+ + D-Galactose 1-phosphate  (cytosol)
   Genes: WP_367365134.1

6. UTP:alpha-D-galactose-1-phosphate uridylyltransferase, EC 2.7.7.10
   D-Galactose 1-phosphate + UTP -> PPi + UDP-galactose  (cytosol)
   Genes: WP_367365133.1

7. D-Galactose 6-phosphate ketol-isomerase, EC 5.3.1.26
   6-Phospho-D-galactose <-> D-Tagatose 6-phosphate  (cytosol)
   Genes: WP_260267032.1 or WP_068226399.1

8. ATP:D-tagatose-6-phosphate 1-phosphotransferase, EC 2.7.1.11, 2.7.1.144, 2.7.1.56
   ATP + D-Tagatose 6-phosphate -> ADP + H+ + D-Tagatose 1,6-biphosphate  (cytosol)
   Genes: WP_057782265.1 or WP_367365315.1

9. D-tagatose 1,6-bisphosphate D-glyceraldehyde-3-phosphate-lyase (glycerone-phosphate-forming), EC 4.1.2.40
   D-Tagatose 1,6-biphosphate <-> Glycerone-phosphate + Glyceraldehyde3-phosphate  (cytosol)
   Genes: WP_367365320.1